# Cardiolipin Biosynthesis CL(20:5(5Z,8Z,11Z,14Z,17Z)/20:2(11Z,14Z)/14:0/16:1(9Z)) (PW248936)

Organism: Homo sapiens
Category: Metabolic

## Description
Cardiolipin (CL) is an important component of the inner mitochondrial membrane where it constitutes about 20% of the total lipid composition. It is essential for the optimal function of numerous enzymes that are involved in mitochondrial energy metabolism (Wikipedia). Cardiolipin biosynthesis occurs mainly in the mitochondria, but there also exists an alternative synthesis route for CDP-diacylglycerol that takes place in the endoplasmic reticulum. This second route may supplement this pathway. All membrane-localized enzymes are coloured dark green in the image. First, dihydroxyacetone phosphate (or glycerone phosphate) from glycolysis is used by the cytosolic enzyme glycerol-3-phosphate dehydrogenase [NAD(+)] to synthesize sn-glycerol 3-phosphate. Second, the mitochondrial outer membrane enzyme glycerol-3-phosphate acyltransferase esterifies an acyl-group to the sn-1 position of sn-glycerol 3-phosphate to form 1-acyl-sn-glycerol 3-phosphate (lysophosphatidic acid or LPA). Third, the enzyme 1-acyl-sn-glycerol-3-phosphate acyltransferase converts LPA into phosphatidic acid (PA or 1,2-diacyl-sn-glycerol 3-phosphate) by esterifying an acyl-group to the sn-2 position of the glycerol backbone. PA is then transferred to the inner mitochondrial membrane to continue cardiolipin synthesis. Fourth, magnesium-dependent phosphatidate cytidylyltransferase catalyzes the conversion of PA into CDP-diacylglycerol. Fifth, CDP-diacylglycerol--glycerol-3-phosphate 3-phosphatidyltransferase synthesizes phosphatidylglycerophosphate (PGP). Sixth, phosphatidylglycerophosphatase and protein-tyrosine phosphatase dephosphorylates PGP to form phosphatidylglycerol (PG). Last, cardiolipin synthase catalyzes the synthesis of cardiolipin by transferring a phosphatidyl group from a second CDP-diacylglycerol to PG. It requires a divalent metal cation cofactor.

## Reactions among these elements
1. Dihydroxyacetone phosphate + NADH => Glycerol 3-phosphate + NAD; enzyme: Glycerol-3-phosphate dehydrogenase [NAD(+)], cytoplasmic (GPD1)
2. Eicosapentaenoyl-CoA + Glycerol 3-phosphate => Coenzyme A + LysoPA(20:5(5Z,8Z,11Z,14Z,17Z)/0:0); enzyme: Glycerol-3-phosphate acyltransferase (GPAM)

## Proteins
Glycerol-3-phosphate dehydrogenase [NAD(+)], cytoplasmic (GPD1, P21695); 1-Acyl-sn-glycerol-3-phosphate acyltransferase epsilon (AGPAT5, Q9NUQ2); Phosphatidate cytidylyltransferase 2 (CDS2, O95674); CDP-diacylglycerol--glycerol-3-phosphate 3-phosphatidyltransferase, mitochondrial (PGS1, Q32NB8); Phosphatidylglycerophosphatase and protein-tyrosine phosphatase 1 (PTPMT1, Q8WUK0); Cardiolipin synthase (CRLS1, Q9UJA2); Glycerol-3-phosphate acyltransferase

## Genes in the diagram
GPAM

## Metabolites
CDP-DG(14:0/16:1(9Z)); Coenzyme A; Cytidine monophosphate; Cytidine triphosphate; Dihydroxyacetone phosphate; Eicosadienoyl-CoA; Eicosapentaenoyl-CoA; Glycerol 3-phosphate; Hydrogen Ion; LysoPA(20:5(5Z,8Z,11Z,14Z,17Z)/0:0); NAD; NADH; PA(20:5(5Z,8Z,11Z,14Z,17Z)/20:2(11Z,14Z)); PG(16:0/16:0); Phosphate; Pyrophosphate; Water

## References
PMID 16678169, PMID 21173190, PMID 22409430, PMID 16460752